One subsystem of Gut microbiome atlas model msp_0205, a genome-scale metabolic model of Firmicutes bacterium CAG:124 (metagenomic species pangenome msp_0205): 3 reactions.
The model file names no subsystems; reactions are grouped by the subsystem or pathway that their identifiers have in BiGG, VMH, KEGG or MetaCyc, so a group may be only a fragment of its pathway.

- H2O + NAD + 3-Aminopropanal -> NADH + 2 H+ + beta-Alanine in the cytosol. beta-Aminopropion aldehyde:NAD+ oxidoreductase (EC 1.2.1.3), no gene assigned.
- 2-Oxoglutarate + beta-Alanine <-> L-Glutamate + 3-Oxopropanoate in the cytosol. 3-Aminopropanoate:2-oxoglutarate aminotransferase (EC 2.6.1.19, 2.6.1.55), no gene assigned.
- Acrylyl-CoA + FADH2 -> FAD + Propionyl-CoA in the cytosol. Propanoyl-CoA:(acceptor) 2,3-oxidoreductase (EC 1.3.99.3), no gene assigned.

Subsystem: beta-Alanine metabolism